1235835.0 (lanl/friendlyNets): Transport
Organism: Anaerotruncus sp. G3(2012)
113 reactions and 90 genes.
The model file names no subsystems; reactions are grouped by the subsystem or pathway that their identifiers have in BiGG, VMH, KEGG or MetaCyc, so a group may be only a fragment of its pathway.

reaction | equation | compartment | EC | gene rule | PMID
Transport of dicarboxylates, extracellular | H+ [extracellular space] + Fumarate [extracellular space] <=> Fumarate [cytosol] + H+ [cytosol] | several | 2.A.56.-.- | EOS61620.1 or EOS59730.1 | -
D-galactose transport via ABC system | Galactose [extracellular space] + H2O [cytosol] + ATP [cytosol] => Galactose [cytosol] + ADP [cytosol] + Phosphate [cytosol] + H+ [cytosol] | several | - | EOS65618.1 or EOS65624.1 or EOS65619.1 or EOS65620.1 | -
Transport of succinate, extracellular | Succinate [extracellular space] + H+ [extracellular space] <=> Succinate [cytosol] + H+ [cytosol] | several | 2.A.56.-.- | EOS61620.1 or EOS59730.1 | -
L-methionine R-oxide transport via ABC system | L-methionine R-oxide [extracellular space] + H2O [cytosol] + ATP [cytosol] => L-methionine R-oxide [cytosol] + ADP [cytosol] + Phosphate [cytosol] + H+ [cytosol] | several | - | EOS59744.1 and EOS59743.1 | -
Lead (Pb+2) ABC transporter | Pb [cytosol] + H2O [cytosol] + ATP [cytosol] => Pb [extracellular space] + ADP [cytosol] + Phosphate [cytosol] + H+ [cytosol] | several | - | EOS61521.1 or EOS64770.1 or EOS53939.1 or EOS61793.1 or EOS53862.1 or EOS56740.1 | -
oligopeptide-transporting ATPase | L-alanylglycine [extracellular space] + H2O [cytosol] + ATP [cytosol] => L-alanylglycine [cytosol] + ADP [cytosol] + Phosphate [cytosol] + H+ [cytosol] | several | 3.6.3.23, 3.A.1.5.- | EOS64141.1 or EOS64143.1 | -
Dipeptide transport via ABC system (ala-thr) | ala-L-Thr-L [extracellular space] + H2O [cytosol] + ATP [cytosol] => ala-L-Thr-L [cytosol] + ADP [cytosol] + Phosphate [cytosol] + H+ [cytosol] | several | 3.A.1.5.- | EOS64141.1 or EOS64143.1 | -
Dipeptide transport via ABC system (ala-glu) | ala-L-glu-L [extracellular space] + H2O [cytosol] + ATP [cytosol] => ala-L-glu-L [cytosol] + ADP [cytosol] + Phosphate [cytosol] + H+ [cytosol] | several | 3.A.1.5.- | EOS64141.1 or EOS64143.1 | -
salicin transport via PEP:Pyr PTS | Phosphoenolpyruvate [cytosol] + Salicin [extracellular space] <=> Salicin-6P [cytosol] + Pyruvate [cytosol] | several | - | EOS64124.1 | -
D-glucosamine transport via PEP:Pyr PTS | GLUM [extracellular space] + Phosphoenolpyruvate [cytosol] <=> D-Glucosamine phosphate [cytosol] + Pyruvate [cytosol] | several | - | EOS64124.1 | -
D-fructose transport via PEP:Pyr PTS | D-Fructose [extracellular space] + Phosphoenolpyruvate [cytosol] <=> D-fructose-1-phosphate [cytosol] + Pyruvate [cytosol] | several | - | EOS64124.1 | -
mannitol transport via PEP:Pyr PTS | D-Mannitol [extracellular space] + Phosphoenolpyruvate [cytosol] <=> D-mannitol-1-phosphate [cytosol] + Pyruvate [cytosol] | several | - | EOS64124.1 | -
maltose transport via PEP:Pyr PTS | Maltose [extracellular space] + Phosphoenolpyruvate [cytosol] <=> maltose-6-phosphate [cytosol] + Pyruvate [cytosol] | several | - | EOS64124.1 | -
sucrose transport via PEP:Pyr PTS | Sucrose [extracellular space] + Phosphoenolpyruvate [cytosol] <=> 6-Phosphosucrose [cytosol] + Pyruvate [cytosol] | several | - | EOS64124.1 | -
Galactitol transport via PEP:Pyr PTS | Dulcose [extracellular space] + Phosphoenolpyruvate [cytosol] <=> Galactitol 1-phosphate [cytosol] + Pyruvate [cytosol] | several | - | EOS64124.1 | -
N-Acetyl-D-glucosamine transport via PEP:Pyr PTS | N-Acetyl-D-glucosamine [extracellular space] + Phosphoenolpyruvate [cytosol] <=> Pyruvate [cytosol] + N-Acetyl-D-glucosamine 6-phosphate [cytosol] | several | - | EOS64124.1 | -
arbutin transport via PEP:Pyr PTS | Ursin [extracellular space] + Phosphoenolpyruvate [cytosol] <=> Arbutin-6P [cytosol] + Pyruvate [cytosol] | several | - | EOS64124.1 | -
D-sorbitol transport via PEP:Pyr PTS (periplasm) | Sorbitol [extracellular space] + Phosphoenolpyruvate [cytosol] <=> Sorbitol 6-phosphate [cytosol] + Pyruvate [cytosol] | several | - | EOS64124.1 | -
D-mannose transport via PEP:Pyr PTS | D-Mannose [extracellular space] + Phosphoenolpyruvate [cytosol] <=> D-mannose-6-phosphate [cytosol] + Pyruvate [cytosol] | several | - | EOS64124.1 | -
D-glucose transport via PEP:Pyr PTS | D-Glucose [extracellular space] + Phosphoenolpyruvate [cytosol] <=> D-glucose-6-phosphate [cytosol] + Pyruvate [cytosol] | several | - | EOS64124.1 or EOS64123.1 | -
trehalose transport via PEP:Pyr PTS | TRHL [extracellular space] + Phosphoenolpyruvate [cytosol] <=> Trehalose 6-phosphate [cytosol] + Pyruvate [cytosol] | several | - | EOS64124.1 | -
Na+/Proline-L symporter | L-Proline [extracellular space] + Na+ [extracellular space] <=> L-Proline [cytosol] + Na+ [cytosol] | several | - | EOS55792.1 | -
Cadmium-translocating P-type ATPase | Cd2+ [cytosol] + H2O [cytosol] + ATP [cytosol] => Cd2+ [extracellular space] + ADP [cytosol] + Phosphate [cytosol] + H+ [cytosol] | several | 3.6.3.3, 3.6.3.46, 3.A.3.-.- | EOS61521.1 or EOS64770.1 or EOS53939.1 or EOS61793.1 or EOS53862.1 or EOS56740.1 | -
Cob(1)alamin transport via ABC system (periplasm) | Cbl [extracellular space] + H2O [cytosol] + ATP [cytosol] => Cbl [cytosol] + ADP [cytosol] + Phosphate [cytosol] + H+ [cytosol] | several | 3.6.3.33 | EOS63168.1 or EOS55367.1 or EOS64086.1 or EOS55368.1 | -
Na+/glutamate symport | L-Glutamate [extracellular space] + Na+ [extracellular space] <=> L-Glutamate [cytosol] + Na+ [cytosol] | several | - | EOS62545.1 or EOS63179.1 | -
nonpolar-amino-acid-transporting ATPase | L-Leucine [extracellular space] + H2O [cytosol] + ATP [cytosol] => L-Leucine [cytosol] + ADP [cytosol] + Phosphate [cytosol] + H+ [cytosol] | several | 3.6.3.22 | EOS59767.1 or EOS59766.1 or EOS59770.1 or EOS59768.1 or EOS59769.1 | -
chromate transport out via proton antiport | chromate [cytosol] + H+ [extracellular space] <=> chromate [extracellular space] + H+ [cytosol] | several | 2.A.51.-.- | EOS56429.1 | -
oligopeptide-transporting ATPase | Cys-Gly [extracellular space] + H2O [cytosol] + ATP [cytosol] => Cys-Gly [cytosol] + ADP [cytosol] + Phosphate [cytosol] + H+ [cytosol] | several | 3.6.3.23, 3.A.1.5.- | EOS64141.1 or EOS64143.1 or EOS64142.1 or EOS65074.1 | -
arginine/ornithine antiporter (periplasm) | L-Arginine [extracellular space] + Ornithine [cytosol] <=> Ornithine [extracellular space] + L-Arginine [cytosol] | several | - | EOS61572.1 or EOS64757.1 or EOS61570.1 | -
nickel transport via ABC system | Ni2+ [extracellular space] + H2O [cytosol] + ATP [cytosol] => Ni2+ [cytosol] + ADP [cytosol] + Phosphate [cytosol] + H+ [cytosol] | several | 3.6.3.24, 7.2.2.i | EOS65072.1 or EOS65073.1 or EOS65071.1 or EOS65070.1 | -
hexanesulfonate transport via ABC system | hexanesulfonate [extracellular space] + H2O [cytosol] + ATP [cytosol] => hexanesulfonate [cytosol] + ADP [cytosol] + Phosphate [cytosol] + H+ [cytosol] | several | - | EOS65650.1 | -
potassium irreversible transport via proton symporter | K+ [extracellular space] + H+ [extracellular space] <=> K+ [cytosol] + H+ [cytosol] | several | 2.A.37.-.- | EOS56018.1 or EOS56019.1 | -
oligopeptide-transporting ATPase | Gly-Met [extracellular space] + H2O [cytosol] + ATP [cytosol] => Gly-Met [cytosol] + ADP [cytosol] + Phosphate [cytosol] + H+ [cytosol] | several | 3.6.3.23, 3.A.1.5.- | EOS64141.1 or EOS64143.1 | -
phosphate-transporting ATPase | Phosphate [extracellular space] + H2O [cytosol] + ATP [cytosol] => ADP [cytosol] + 2 Phosphate [cytosol] + H+ [cytosol] | several | 3.6.3.27, 3.A.1.7.-, 7.3.2.1 | EOS63127.1 or EOS64298.1 or EOS63314.1 or EOS64016.1 or EOS61389.1 or EOS59623.1 or EOS59624.1 or EOS59625.1 or EOS59622.1 | -
nonpolar-amino-acid-transporting ATPase | L-Methionine [extracellular space] + H2O [cytosol] + ATP [cytosol] => L-Methionine [cytosol] + ADP [cytosol] + Phosphate [cytosol] + H+ [cytosol] | several | 3.6.3.22 | (EOS59744.1 and EOS59743.1) or EOS59745.1 | -
Transport of citrate, extracellular | Citrate [extracellular space] + H+ [extracellular space] <=> Citrate [cytosol] + H+ [cytosol] | several | 2.A.1.6.- | EOS64763.1 | -
zinc transport via ABC system | Zn2+ [extracellular space] + H2O [cytosol] + ATP [cytosol] => Zn2+ [cytosol] + ADP [cytosol] + Phosphate [cytosol] + H+ [cytosol] | several | 3.A.1.15.-, 7.2.2.s | EOS63892.1 or EOS63890.1 or EOS63891.1 | -
oligopeptide-transporting ATPase | ala-L-asp-L [extracellular space] + H2O [cytosol] + ATP [cytosol] => ala-L-asp-L [cytosol] + ADP [cytosol] + Phosphate [cytosol] + H+ [cytosol] | several | 3.6.3.23, 3.A.1.5.- | EOS64141.1 or EOS64143.1 | -
ethanesulfonate transport via ABC system | ethanesulfonate [extracellular space] + H2O [cytosol] + ATP [cytosol] => ethanesulfonate [cytosol] + ADP [cytosol] + Phosphate [cytosol] + H+ [cytosol] | several | - | EOS65650.1 | -
ATP phosphohydrolase (taurine-importing) | Taurine [extracellular space] + H2O [cytosol] + ATP [cytosol] => Taurine [cytosol] + ADP [cytosol] + Phosphate [cytosol] + H+ [cytosol] | several | 3.6.3.36, 3.A.1.17.- | EOS65650.1 | -
Gly-Phe ABC transporters | Gly-Phe [extracellular space] + H2O [cytosol] + ATP [cytosol] => ADP [cytosol] + Phosphate [cytosol] + H+ [cytosol] + Gly-Phe [cytosol] | several | 3.A.1.5.- | EOS64141.1 or EOS64143.1 | -
spermidine transport via ABC system | Spermidine [extracellular space] + H2O [cytosol] + ATP [cytosol] => Spermidine [cytosol] + ADP [cytosol] + Phosphate [cytosol] + H+ [cytosol] | several | 3.6.3.31 | EOS56396.1 or EOS65626.1 or EOS56393.1 or EOS65629.1 or EOS65627.1 or EOS56395.1 or EOS56394.1 or EOS65628.1 | -
D-xylose transport in via proton symport | Xylose [extracellular space] + H+ [extracellular space] <=> Xylose [cytosol] + H+ [cytosol] | several | - | EOS57405.1 | -
D-methionine transport via ABC system | D-Methionine [extracellular space] + H2O [cytosol] + ATP [cytosol] => D-Methionine [cytosol] + ADP [cytosol] + Phosphate [cytosol] + H+ [cytosol] | several | 7.4.2.j | EOS59744.1 and EOS59743.1 | -
Gly-Cys ABC transporters | Gly-Cys [extracellular space] + H2O [cytosol] + ATP [cytosol] => ADP [cytosol] + Phosphate [cytosol] + H+ [cytosol] + Gly-Cys [cytosol] | several | 3.A.1.5.- | EOS64141.1 or EOS64143.1 or EOS64144.1 or EOS64145.1 | -
putrescine transport via ABC system | Putrescine [extracellular space] + H2O [cytosol] + ATP [cytosol] => Putrescine [cytosol] + ADP [cytosol] + Phosphate [cytosol] + H+ [cytosol] | several | 3.6.3.31 | EOS56394.1 or EOS65628.1 or EOS56396.1 or EOS65626.1 or EOS56393.1 or EOS65629.1 or EOS65627.1 or EOS56395.1 | -
oligopeptide-transporting ATPase | Gly-Gln [extracellular space] + H2O [cytosol] + ATP [cytosol] => ADP [cytosol] + Phosphate [cytosol] + H+ [cytosol] + Gly-Gln [cytosol] | several | 3.6.3.23, 3.A.1.5.- | EOS64141.1 or EOS64143.1 | -
riboflavin transport in via proton symport | Riboflavin [extracellular space] + H+ [extracellular space] <=> H+ [cytosol] + Riboflavin [cytosol] | several | - | EOS57445.1 | -
L-arabinose transport via ABC system | L-Arabinose [extracellular space] + H2O [cytosol] + ATP [cytosol] => L-Arabinose [cytosol] + ADP [cytosol] + Phosphate [cytosol] + H+ [cytosol] | several | - | EOS56383.1 or EOS56384.1 or EOS56382.1 | -
ATP phosphohydrolase (disaccharide-importing) | Amylotriose [extracellular space] + H2O [cytosol] + ATP [cytosol] => Amylotriose [cytosol] + ADP [cytosol] + Phosphate [cytosol] + H+ [cytosol] | several | 3.6.3.18 | EOS59160.1 | -
ATP phosphohydrolase (vitamin B12-importing) | Vitamin B12r [extracellular space] + H2O [cytosol] + ATP [cytosol] => ADP [cytosol] + Phosphate [cytosol] + H+ [cytosol] + Vitamin B12r [cytosol] | several | 3.6.3.33 | EOS55368.1 | -
glycine transport in via sodium symport (periplasm) | Glycine [extracellular space] + Na+ [extracellular space] <=> Glycine [cytosol] + Na+ [cytosol] | several | - | EOS57455.1 | -
iron (II) transport via diffusion (extracellular to periplasm) | Fe2+ [cytosol] <=> Fe2+ [extracellular space] | several | - | EOS58356.1 or EOS64077.1 or EOS59720.1 or EOS61791.1 | -
Maltose-ABC transport | H2O [cytosol] + ATP [cytosol] + Maltose [extracellular space] => ADP [cytosol] + Phosphate [cytosol] + H+ [cytosol] + Maltose [cytosol] | several | 3.6.3.18, 3.6.3.19, 3.A.1.1.- | EOS59396.1 or EOS59397.1 or EOS59160.1 | -
Isethionate transport via ABC system | Isethionate [extracellular space] + H2O [cytosol] + ATP [cytosol] => Isethionate [cytosol] + ADP [cytosol] + Phosphate [cytosol] + H+ [cytosol] | several | - | EOS65650.1 | -
butanesulfonate transport via ABC system | butanesulfonate [extracellular space] + H2O [cytosol] + ATP [cytosol] => butanesulfonate [cytosol] + ADP [cytosol] + Phosphate [cytosol] + H+ [cytosol] | several | - | EOS65650.1 | -
Gly-Try ABC transporters | Gly-Tyr [extracellular space] + H2O [cytosol] + ATP [cytosol] => ADP [cytosol] + Phosphate [cytosol] + H+ [cytosol] + Gly-Tyr [cytosol] | several | 3.A.1.5.- | EOS64141.1 or EOS64143.1 | -
Proton sodium antiport | H+ [cytosol] + Na+ [extracellular space] <=> H+ [extracellular space] + Na+ [cytosol] | several | - | (EOS58352.1 and EOS62708.1) or EOS62708.1 or EOS56373.1 | -
cobalt (Co+2) transport via diffusion (extracellular to periplasm) | Co2+ [cytosol] <=> Co2+ [extracellular space] | several | - | EOS59179.1 | -
L-methionine S-oxide transport via ABC system | L-Methionine S-oxide [extracellular space] + H2O [cytosol] + ATP [cytosol] => L-Methionine S-oxide [cytosol] + ADP [cytosol] + Phosphate [cytosol] + H+ [cytosol] | several | - | EOS59744.1 and EOS59743.1 | -
Mercury (Hg+2) ABC transporter (periplasm) | Hg2+ [cytosol] + H2O [cytosol] + ATP [cytosol] => Hg2+ [extracellular space] + ADP [cytosol] + Phosphate [cytosol] + H+ [cytosol] | several | - | EOS61521.1 or EOS64770.1 or EOS53939.1 or EOS61793.1 or EOS53862.1 or EOS56740.1 | -
oligopeptide-transporting ATPase | Ala-Leu [extracellular space] + H2O [cytosol] + ATP [cytosol] => ADP [cytosol] + Phosphate [cytosol] + H+ [cytosol] + Ala-Leu [cytosol] | several | 3.6.3.23, 3.A.1.5.- | EOS64141.1 or EOS64143.1 | -
cysteate transport via ABC system | L-Cysteate [extracellular space] + H2O [cytosol] + ATP [cytosol] => L-Cysteate [cytosol] + ADP [cytosol] + Phosphate [cytosol] + H+ [cytosol] | several | - | EOS65650.1 | -
oligopeptide-transporting ATPase | gly-asp-L [extracellular space] + H2O [cytosol] + ATP [cytosol] => ADP [cytosol] + Phosphate [cytosol] + H+ [cytosol] + gly-asp-L [cytosol] | several | 3.6.3.23 | EOS64141.1 or EOS64143.1 | -
phosphate transport in/out via three Na+ symporter | Phosphate [extracellular space] + 3 Na+ [extracellular space] <=> Phosphate [cytosol] + 3 Na+ [cytosol] | several | 2.A.58.-.- | EOS55946.1 | -
MOPS transport via ABC system | MOPS [extracellular space] + H2O [cytosol] + ATP [cytosol] => MOPS [cytosol] + ADP [cytosol] + Phosphate [cytosol] + H+ [cytosol] | several | - | EOS65650.1 | -
sulfoacetate transport via ABC system | Sulfoacetate [extracellular space] + H2O [cytosol] + ATP [cytosol] => Sulfoacetate [cytosol] + ADP [cytosol] + Phosphate [cytosol] + H+ [cytosol] | several | - | EOS65650.1 | -
Dipeptide transport via ABC system (gly-pro-L) | gly-pro-L [extracellular space] + H2O [cytosol] + ATP [cytosol] => ADP [cytosol] + Phosphate [cytosol] + H+ [cytosol] + gly-pro-L [cytosol] | several | 3.A.1.5.- | EOS64141.1 or EOS64143.1 | -
sulfate transport in via proton symport | Sulfate [extracellular space] + H+ [extracellular space] <=> Sulfate [cytosol] + H+ [cytosol] | several | 2.A.53.-.- | EOS56372.1 | -
maltohexaose transport via ABC system (periplasm) | Maltohexaose [extracellular space] + H2O [cytosol] + ATP [cytosol] => ADP [cytosol] + Phosphate [cytosol] + H+ [cytosol] + Maltohexaose [cytosol] | several | - | EOS59160.1 | -
Gly-Leu ABC transporters | Gly-Leu [extracellular space] + H2O [cytosol] + ATP [cytosol] => ADP [cytosol] + Phosphate [cytosol] + H+ [cytosol] + Gly-Leu [cytosol] | several | 3.A.1.5.- | EOS64141.1 or EOS64143.1 | -
nonpolar-amino-acid-transporting ATPase | L-Isoleucine [extracellular space] + H2O [cytosol] + ATP [cytosol] => ADP [cytosol] + Phosphate [cytosol] + H+ [cytosol] + L-Isoleucine [cytosol] | several | 3.6.3.22 | EOS59768.1 or EOS59769.1 or EOS59767.1 or EOS59766.1 or EOS59770.1 | -
Biotin ABC transporter | BIOT [extracellular space] + H2O [cytosol] + ATP [cytosol] => ADP [cytosol] + Phosphate [cytosol] + H+ [cytosol] + BIOT [cytosol] | several | - | EOS61549.1 | -
Vitamin ABC transport | Vitamin B12 [extracellular space] + H2O [cytosol] + ATP [cytosol] => Vitamin B12 [cytosol] + ADP [cytosol] + Phosphate [cytosol] + H+ [cytosol] | several | - | EOS55368.1 or EOS63168.1 or EOS55367.1 or EOS64086.1 | -
choline transport via proton symport (periplasm) | Choline [extracellular space] + H+ [extracellular space] <=> Choline [cytosol] + H+ [cytosol] | several | - | EOS63936.1 | -
Dipeptide transport via ABC system (gly-glu) | gly-glu-L [extracellular space] + H2O [cytosol] + ATP [cytosol] => ADP [cytosol] + Phosphate [cytosol] + H+ [cytosol] + gly-glu-L [cytosol] | several | - | EOS64141.1 or EOS64143.1 | -
methanesulfonate transport via ABC system | methanesulfonate [extracellular space] + H2O [cytosol] + ATP [cytosol] => methanesulfonate [cytosol] + ADP [cytosol] + Phosphate [cytosol] + H+ [cytosol] | several | - | EOS65650.1 | -
oligopeptide-transporting ATPase | Ala-Gln [extracellular space] + H2O [cytosol] + ATP [cytosol] => ADP [cytosol] + Phosphate [cytosol] + H+ [cytosol] + Ala-Gln [cytosol] | several | 3.6.3.23, 3.A.1.5.- | EOS64141.1 or EOS64143.1 | -
Uracil permease | Uracil [extracellular space] + H+ [extracellular space] <=> H+ [cytosol] + Uracil [cytosol] | several | 2.A.40.-.- | EOS58189.1 or EOS58189.1 | -
Dipeptide transport via ABC system (met-ala) | met-L-ala-L [extracellular space] + H2O [cytosol] + ATP [cytosol] => ADP [cytosol] + Phosphate [cytosol] + H+ [cytosol] + met-L-ala-L [cytosol] | several | 3.A.1.5.- | EOS64141.1 or EOS64143.1 | -
nonpolar-amino-acid-transporting ATPase | L-Valine [extracellular space] + H2O [cytosol] + ATP [cytosol] => ADP [cytosol] + Phosphate [cytosol] + H+ [cytosol] + L-Valine [cytosol] | several | 3.6.3.22 | EOS59768.1 or EOS59769.1 or EOS59767.1 or EOS59766.1 or EOS59770.1 | -
Dipeptide transport via ABC system (gly-asn) | gly-asn-L [extracellular space] + H2O [cytosol] + ATP [cytosol] => gly-asn-L [cytosol] + ADP [cytosol] + Phosphate [cytosol] + H+ [cytosol] | several | 3.A.1.5.- | EOS64141.1 or EOS64143.1 | -
oligopeptide-transporting ATPase | Ala-His [extracellular space] + H2O [cytosol] + ATP [cytosol] => ADP [cytosol] + Phosphate [cytosol] + H+ [cytosol] + Ala-His [cytosol] | several | 3.6.3.23, 3.A.1.5.- | EOS64141.1 or EOS64143.1 | -
Adenosylcobalamin transport via ABC system (periplasm) | Calomide [extracellular space] + H2O [cytosol] + ATP [cytosol] => ADP [cytosol] + Phosphate [cytosol] + H+ [cytosol] + Calomide [cytosol] | several | 3.6.3.33 | EOS63168.1 or EOS55367.1 or EOS64086.1 or EOS55368.1 | -
D-alanyl-D-alanine (DalaDala) transport via ABC system (periplasm) | Ala-Ala [extracellular space] + H2O [cytosol] + ATP [cytosol] => ADP [cytosol] + Phosphate [cytosol] + H+ [cytosol] + Ala-Ala [cytosol] | several | 3.6.3.23 | EOS64142.1 or EOS65074.1 | -
psicoselysine transport via proton symport (periplasm) | psicoselysine [extracellular space] + H+ [extracellular space] <=> H+ [cytosol] + psicoselysine [cytosol] | several | - | EOS61212.1 | -
Fructoselysine transport via proton symport (periplasm) | fructoselysine [extracellular space] + H+ [extracellular space] <=> H+ [cytosol] + fructoselysine [cytosol] | several | - | EOS61212.1 | -
H2Ot5 | H2O [cytosol] => H2O [extracellular space] | several | - | - | -
ATP phosphohydrolase (ferric-ion-transporting) | fe3 [extracellular space] + H2O [cytosol] + ATP [cytosol] => fe3 [cytosol] + ADP [cytosol] + Phosphate [cytosol] + H+ [cytosol] | several | 3.6.3.30, 7.2.2.e | - | -
O2 transport via diffusion | O2 [extracellular space] <=> O2 [cytosol] | several | - | - | -
CO2 transporter via diffusion | CO2 [extracellular space] <=> CO2 [cytosol] | several | - | - | -
AMP transport in/out via proton symport | AMP [extracellular space] + H+ [extracellular space] => AMP [cytosol] + H+ [cytosol] | several | - | - | -
calcium transport in/out via proton antiporter | Ca2+ [extracellular space] + H+ [cytosol] => Ca2+ [cytosol] + H+ [extracellular space] | several | 2.A.19.-.- | - | -
NMN permease (periplasm) | Nicotinamide ribonucleotide [extracellular space] => Nicotinamide ribonucleotide [cytosol] | several | - | - | -
Transport of 7,8-diaminononanoate, extracellular | 7-8-Diaminononanoate [cytosol] + H+ [cytosol] => H+ [extracellular space] + 7-8-Diaminononanoate [extracellular space] | several | - | - | -
Dephospho-CoA transporter | 2 H+ [extracellular space] + Dephospho-CoA [extracellular space] => 2 H+ [cytosol] + Dephospho-CoA [cytosol] | several | - | - | -
Heme transport via ABC system | H2O [cytosol] + ATP [cytosol] + Heme [extracellular space] => ADP [cytosol] + Phosphate [cytosol] + Heme [cytosol] + H+ [cytosol] | several | - | - | -
Thiamine transporter | H+ [extracellular space] + Thiamin [extracellular space] => H+ [cytosol] + Thiamin [cytosol] | several | - | - | -
L-tryptophan transport in via proton symport | L-Tryptophan [extracellular space] + H+ [extracellular space] => L-Tryptophan [cytosol] + H+ [cytosol] | several | 2.A.3.1.- | - | -
NADP transporter | NADP [extracellular space] => NADP [cytosol] | several | - | - | -
manganese transport in via proton symport | Mn2+ [extracellular space] + H+ [extracellular space] => Mn2+ [cytosol] + H+ [cytosol] | several | 2.A.55.-.- | - | -
Transport of 8-amino-7-oxononanoate, extracellular | H+ [extracellular space] + 8-Amino-7-oxononanoate [extracellular space] => H+ [cytosol] + 8-Amino-7-oxononanoate [cytosol] | several | - | - | -
folate transport via proton simport | H+ [extracellular space] + Folate [extracellular space] => H+ [cytosol] + Folate [cytosol] | several | - | - | -
1,2 diacylglycerol transport via flipping (periplasm to cytoplasm, n-C18:0) | 1,2-Diacyl-sn-glycerol dioctadecanoyl [extracellular space] => 1,2-Diacyl-sn-glycerol dioctadecanoyl [cytosol] | several | - | - | -
Chloride/proton antiport | H+ [cytosol] + 2 Cl- [extracellular space] => H+ [extracellular space] + 2 Cl- [cytosol] | several | - | - | -
TRANS-RXNBWI-115525 | H+ [cytosol] + fe3 [extracellular space] => H+ [extracellular space] + fe3 [cytosol] | several | - | - | -
Copper transport via ABC system | Cu2+ [extracellular space] + H2O [cytosol] + ATP [cytosol] => Cu2+ [cytosol] + ADP [cytosol] + Phosphate [cytosol] + H+ [cytosol] | several | - | EOS61521.1 or EOS64770.1 or EOS53939.1 or EOS61793.1 or EOS53862.1 or EOS56740.1 | -
Copper-transporting ATPase | H2O [cytosol] + ATP [cytosol] + Cu2+ [cytosol] => ADP [cytosol] + Phosphate [cytosol] + Cu2+ [extracellular space] + H+ [cytosol] | several | 3.6.3.-, 3.6.3.4, 3.A.3.-.- | EOS61521.1 or EOS64770.1 or EOS53939.1 or EOS61793.1 or EOS53862.1 or EOS56740.1 | -
magnesium transport in/out via permease (no H+) | Mg [cytosol] <=> Mg [extracellular space] | several | 1.A.35.-.- | EOS59179.1 | -
Mg2+-importing ATPase | H2O [cytosol] + ATP [cytosol] + Mg [extracellular space] => ADP [cytosol] + Phosphate [cytosol] + H+ [cytosol] + Mg [cytosol] | several | 3.6.3.2, 7.2.2.m | - | -
magnesium (Mg+2) transport in/out via proton antiport (periplasm) | 2 H+ [cytosol] + Mg [extracellular space] => 2 H+ [extracellular space] + Mg [cytosol] | several | - | - | -
cytochrome-aa oxidase (2 protons translocated) | cytochrome-aa-red [cytosol] + 0.5 O2 [cytosol] + 4 H+ [cytosol] => cytochrome-aa-ox [cytosol] + H2O [cytosol] + 2 H+ [extracellular space] | several | - | - | -
cytochrome-aa reductase (menaquinol: 2 protons) | Menaquinol 8 [cytosol] + cytochrome-aa-ox [cytosol] => 2 H+ [extracellular space] + Menaquinone 8 [cytosol] + cytochrome-aa-red [cytosol] | several | - | - | -